1682.258 (emmamglass/ProbioticsAndWomensHealth): Arginine and proline metabolism
Organism: Bifidobacterium longum subsp. infantis
23 reactions and 23 genes.
The model file names no subsystems; reactions are grouped by the subsystem or pathway that their identifiers have in BiGG, VMH, KEGG or MetaCyc, so a group may be only a fragment of its pathway.
Identifiers like blx:GS08_09470 are KEGG genes, often of other species, which seem to stand in for this genome's matching genes.

1. L-erythro-4-Hydroxyglutamate:2-oxoglutarate aminotransferase, EC 2.6.1.1, 2.6.1.23
   (2S,4R)-2-amino-4-hydroxypentanedioate + 2-Oxoglutarate <-> (2R)-2-hydroxy-4-oxopentanedioate + L-Glutamate  (cytosol)
   Genes: blx:GS08_09470 or cyn:Cyan7425_4061 or bll:BLJ_0962

2. 4-(Glutamylamino)butanoate amidohydrolase, EC 3.5.1.94
   gamma-Glutamyl-GABA + H2O <-> GABA + L-Glutamate  (cytosol)
   Genes: palh:B1H58_14670

3. Amino-Acid N-Acetyltransferase, EC 2.3.1.1
   Acetyl-CoA + L-Glutamate -> N-Acetyl-L-glutamate + CoA + H+  (cytosol)
   Genes: rmr:Rmar_2578 or bln:Blon_1880

4. ACETYLGLUTKIN-RXN, EC 2.7.2.8
   ATP + N-Acetyl-L-glutamate <-> ADP + n-acetylglutamyl-phosphate  (cytosol)
   Genes: blo:BL1062

5. N-Acetyl-G-Glutamyl-Phosphate Reductase, Irreversible, Mitochondrial, EC 1.2.1.38
   n-acetylglutamyl-phosphate + NADPH + H+ <-> 2-Acetamido-5-oxopentanoate + NADP + Phosphate  (cytosol)
   Genes: bll:BLJ_0636

6. 2-N-acetyl-L-ornithine:2-oxoglutarate 5-aminotransferase, EC 2.6.1.11
   2-Oxoglutarate + N-Acetylornithine <-> L-Glutamate + 2-Acetamido-5-oxopentanoate  (cytosol)
   Genes: bln:Blon_1878

7. ATP-L-glutamate 5-phosphotransferase, EC 2.7.2.11
   ATP + L-Glutamate <-> L-Glutamyl 5-phosphate + ADP  (cytosol)
   Genes: bll:BLJ_1825

8. Glutamate-5-Semialdehyde Dehydrogenase, Glyoxysome, EC 1.2.1.41
   NADPH + H+ + L-Glutamyl 5-phosphate -> L-Glutamate5-semialdehyde + NADP + Phosphate  (cytosol)
   Genes: blg:BIL_12600

9. 2-N-acetyl-L-ornithine:L-glutamate N-acetyltransferase, EC 2.3.1.35
   N-Acetylornithine + L-Glutamate <-> Ornithine + N-Acetyl-L-glutamate  (cytosol)
   Genes: bln:Blon_1880

10. L-Ornithine Ammonia-Lyase (Cyclizing; L-Proline-Forming), EC 4.3.1.12
   Ornithine -> L-Proline + NH3  (cytosol)
   Genes: car:cauri_1343

11. Proline Racemase, EC 5.1.1.4
   L-Proline -> D-Proline  (cytosol)
   Genes: hdi:HDIA_0807

12. 1-pyrroline-5-carboxylate reductase, EC 1.5.1.2
   NADP + L-Proline <-> 1-Pyrroline-5-carboxylate + NADPH + 2 H+  (cytosol)
   Genes: bln:Blon_0751 or blg:BIL_11550

13. 1-pyrroline-5-carboxylate reductase, EC 1.5.1.2
   NAD + L-Proline <-> NADH + 2 H+ + 1-Pyrroline-5-carboxylate  (cytosol)
   Genes: bln:Blon_0751 or blg:BIL_11550

14. Carbamoyl-phosphate:L-ornithine carbamoyltransferase, EC 2.1.3.3
   Ornithine + Carbamoylphosphate -> Phosphate + H+ + Citrulline  (cytosol)
   Genes: bln:Blon_1877 or stq:Spith_0607

15. Ornithine Decarboxylase, EC 4.1.1.17
   Ornithine + H+ -> CO2 + Putrescine  (cytosol)
   Genes: nsh:GXM_10276

16. Acetyl-Coa:Putrescine N-Acetyltransferase, EC 2.3.1.57
   Putrescine + Acetyl-CoA -> N-Acetylputrescine + CoA + H+  (cytosol)
   Genes: lme:LEUM_0565

17. 4-Aminobutyraldehyde:NAD+ oxidoreductase, EC 1.2.1.3
   4-Aminobutanal + H2O + NADP <-> NADPH + 2 H+ + GABA  (cytosol)
   Genes: bln:Blon_1961

18. 1-pyrroline dehydrogenase, EC 1.2.1.-, 1.2.1.19, 1.2.1.3
   H2O + NAD + 4-Aminobutanal <-> NADH + 2 H+ + GABA  (cytosol)
   Genes: bln:Blon_1961

19. Creatinine iminohydrolase, EC 3.5.4.1, 3.5.4.21
   Creatinine + H2O + H+ <-> N-Methylhydantoin + NH3  (cytosol)
   Genes: bll:BLJ_1464

20. HPROa, EC 1.5.1.2
   trans-4-Hydroxy-L-proline + NAD <-> 3-Hydroxy-L-1-pyrroline-5-carboxylate + NADH + 2 H+  (cytosol)
   Genes: bln:Blon_0751 or blg:BIL_11550

21. L-hydroxyproline dehydrogenase (NADP), EC 1.5.1.2
   NADP + trans-4-Hydroxy-L-proline <-> NADPH + 2 H+ + 3-Hydroxy-L-1-pyrroline-5-carboxylate  (cytosol)
   Genes: bln:Blon_0751 or blg:BIL_11550

22. 4-Guanidinobutanamide amidohydrolase, EC 3.5.1.4
   4-Guanidinobutanamide + H2O -> 4-Guanidinobutanoate + NH3  (cytosol)
   Genes: lagg:B0E33_10030 or vei:Veis_0353

23. N4-Acetylaminobutanal:NAD+ oxidoreductase, EC 1.2.1.3
   N4-Acetylaminobutanal + H2O + NAD <-> 4-Acetamidobutanoate + NADH + 2 H+  (cytosol)
   Genes: bln:Blon_1961